superpathway of nicotine biosynthesis in Blautia hansenii DSM 20583
Subsystem of Generated by homology with MetaCyc database (JunGeng/Microbiota-D3), a genome-scale metabolic model of Blautia hansenii DSM 20583. It holds 3 reactions and 3 genes.

1. L-aspartate oxidase, EC 1.4.3.16
   L-aspartate + oxygen -> hydrogen peroxide + 2-iminosuccinate + H+  (system)
   Genes: CGC63_RS08880 [WP_003020973.1]

2. quinolinate synthase, EC 2.5.1.72
   glycerone phosphate + 2-iminosuccinate -> phosphate + quinolinate + 2 H2O  (system)
   Genes: WP_155815247.1

3. quinolinate phosphoribosyl transferase (decarboxylating);quinolinate phosphoribosyltransferase (decarboxylating);nicotinate-nucleotide pyrophosphorylase, EC 2.4.2.19
   2 H+ + 5-phospho-alpha-D-ribose 1-diphosphate + quinolinate -> CO2 + beta-nicotinate D-ribonucleotide + diphosphate  (system)
   Genes: nadC [WP_003020976.1]